Valine, leucine and isoleucine biosynthesis in an organism or community that the file does not name
Subsystem of PnecC-FNE-F8 (celawson87/reverseEcology), a genome-scale metabolic model of an organism or community that the file does not name. It holds 8 reactions and 7 genes.
The model file names no subsystems; reactions are grouped by the subsystem or pathway that their identifiers have in BiGG, VMH, KEGG or MetaCyc, so a group may be only a fragment of its pathway.

- H2O + Acetyl-CoA + 3-Methyl-2-oxobutanoate -> CoA + H+ + 2-Isopropylmalate in the cytosol. 3-Carboxy-3-hydroxy-4-methylpentanoate 3-methyl-2-oxobutanoate-lyase (EC 2.3.3.13, 4.1.3.12), encoded by PnecC-FNE-F8_CDS_2606.
- 2-Isopropylmalate <-> H2O + 2-Isopropylmaleate in the cytosol. 2-Isopropylmalate hydro-lyase (EC 4.2.1.33), encoded by PnecC-FNE-F8_CDS_2470 or PnecC-FNE-F8_CDS_2472.
- 3-Isopropylmalate <-> H2O + 2-Isopropylmaleate in the cytosol. 3-Isopropylmalate hydro-lyase (EC 4.2.1.33), encoded by PnecC-FNE-F8_CDS_2472 and PnecC-FNE-F8_CDS_2470.
- 2,3-Dihydroxy-3-methylvalerate -> H2O + 3MOP in the cytosol. 2 3 Dihydroxy 3 methylpentanoate hydro lyase (EC 4.2.1.9), encoded by PnecC-FNE-F8_CDS_3688.
- NAD + 3-Isopropylmalate <-> NADH + H+ + 2-isopropyl-3-oxosuccinate in the cytosol. 3-Isopropylmalate:NAD+ oxidoreductase (EC 1.1.1.85), encoded by PnecC-FNE-F8_CDS_2469 or PnecC-FNE-F8_CDS_3980.
- NADP + 2,3-Dihydroxy-3-methylvalerate <-> NADPH + H+ + (R)-3-Hydroxy-3-methyl-2-oxopentanoate in the cytosol. 2 3 Dihydroxy 3 methylpentanoate NADP oxidoreductase (EC 1.1.1.86), encoded by PnecC-FNE-F8_CDS_2609.
- 2-Aceto-2-hydroxybutanoate <-> (R)-3-Hydroxy-3-methyl-2-oxopentanoate in the cytosol. (S)-2-Aceto-2-hydroxybutanoate:NADP+ oxidoreductase (isomerizing) (EC 1.1.1.86, 5.4.99.3), encoded by PnecC-FNE-F8_CDS_2609.
- NADP + 2,3-Dihydroxy-isovalerate <-> NADPH + H+ + 2-Oxo-3-hydroxyisovalerate in the cytosol. 2 3 Dihydroxy 3 methylbutanoate NADP oxidoreductase (EC 1.1.1.86), encoded by PnecC-FNE-F8_CDS_2609.

Genes: PnecC-FNE-F8_CDS_2606, PnecC-FNE-F8_CDS_3688, PnecC-FNE-F8_CDS_2469, PnecC-FNE-F8_CDS_3980, PnecC-FNE-F8_CDS_2609, PnecC-FNE-F8_CDS_2470, PnecC-FNE-F8_CDS_2472